E. coli pyk5h (JBEI/jqmm): genome-scale metabolic model of Escherichia coli str. K-12 substr. MG1655
File EciJR904pyk5hTSOld.xml in the GitHub repository JBEI/jqmm.
LCMS :ru5p-D M-0 0.501(0.011) 0.178(0.004) 0.118(0.003) 0.121(0.004) 0.028(0.004) 0.053(0.003) - - - - - - -
LCMS :mal-L M-0 0.525(0.004) 0.212(0.004) 0.120(0.008) 0.128(0.003) 0.015(0.001) - - - - - - - -
LCMS :pyr M-0 0.631(0.052) 0.146(0.062) 0.076(0.026) 0.147(0.021) - - - - - - - - -
LCMS :pep M-0 0.634(0.004) 0.160(0.003) 0.038(0.001) 0.168(0.002) - - - - - - - - -
LCMS :fdp M-0 0.389(0.008) 0.246(0.002) 0.085(0.006) 0.151(0.003) 0.051(0.008) 0.014(0.003) 0.063(0.001) - - - - - -
LCMS :dhap M-0 0.626(0.004) 0.169(0.003) 0.042(0.001) 0.162(0.001) - - - - - - - - -
LCMS :s7p M-0 0.322(0.007) 0.233(0.004) 0.167(0.004) 0.137(0.008) 0.071(0.011) 0.049(0.004) 0.014(0.003) 0.008(0.001) - - - - -
LCMS :r5p M-0 0.469(0.017) 0.185(0.012) 0.120(0.011) 0.138(0.010) 0.029(0.004) 0.059(0.007) - - - - - - -

The model has 1077 reactions, 906 metabolites and 904 genes. Metabolites by compartment: cytosol 620, boundary 143, extracellular space 143.

Subsystems (reactions, genes):
- Transport  Extracellular: 164, 179
- Exchange and demand reactions: 141, 0
- Cofactor and Prosthetic Group Biosynthesis: 135, 115
- Alternate Carbon Metabolism: 130, 128
- Nucleotide Salvage Pathway: 86, 37
- Cell Envelope Biosynthesis: 80, 64
- Arginine and Proline Metabolism: 43, 34
- Oxidative Phosphorylation: 38, 77
- Membrane Lipid Metabolism: 25, 27
- Purine and Pyrimidine Biosynthesis: 24, 22
- Putative Transporters: 20, 20
- Tyrosine  Tryptophan  and Phenylalanine Metabolism: 20, 22
- GlycolysisGluconeogenesis: 18, 29
- Valine  Leucine  and Isoleucine Metabolism: 15, 18
- Threonine and Lysine Metabolism: 14, 16
- Citric Acid Cycle: 13, 25
- Pentose Phosphate Pathway: 12, 12
- Alanine and Aspartate Metabolism: 10, 11
- Histidine Metabolism: 10, 9
- Unassigned: 9, 11
- Methionine Metabolism: 9, 9
- Cysteine Metabolism: 8, 10
- Glycine and Serine Metabolism: 8, 11
- Pyruvate Metabolism: 7, 21
- Anaplerotic reactions: 7, 8
- Folate Metabolism: 6, 8
- Glutamate metabolism: 5, 11
- Glyoxylate Metabolism: 5, 7
- Nitrogen Metabolism: 4, 4
- Putative: 3, 5
- OUT: 3, 0
- Methylglyoxal Metabolism: 3, 3
- Reactions with no subsystem: 2, 1

Biomass reaction BiomassEcoli: 0.05 5 Methyltetrahydrofolate + 5e-05 Acetyl CoA + 0.488 L Alanine + 0.001 AMP + 0.281 L Arginine + 0.229 L Asparagine + 0.229 L Aspartate + 45.7318 ATP + 0.000129 Cardiolipin Ecoli + 6e-06 Coenzyme A + 0.126 CTP + 0.087 L Cysteine + 0.0247 dATP + 0.0254 dCTP + 0.0254 dGTP + 0.0247 dTTP + 1e-05 Flavin adenine dinucleotide oxidized + 0.25 L Glutamine + 0.25 L Glutamate + 0.582 Glycine + 0.154 glycogen + 0.203 GTP + 45.5608 H2O + 0.09 L Histidine + 0.276 L Isoleucine + 0.428 L Leucine + 0.0084 lipopolysaccharide Ecoli + 0.326 L Lysine + 0.146 L Methionine + 0.00215 Nicotinamide adenine dinucleotide + 5e-05 Nicotinamide adenine dinucleotide reduced + 0.00013 Nicotinamide adenine dinucleotide phosphate + 0.0004 Nicotinamide adenine dinucleotide phosphate reduced + 0.001935 Phosphatidylethanolamine ecoli + 0.0276 Peptidoglycan subunit of Escherichia coli + 0.000464 Phosphatidylglycerol Ecoli + 0.176 L Phenylalanine + 0.21 L Proline + 5.2e-05 phosphatidylserine Ecoli + 0.035 Putrescine + 0.205 L Serine + 0.007 Spermidine + 3e-06 Succinyl CoA + 0.241 L Threonine + 0.054 L Tryptophan + 0.131 L Tyrosine + 0.003 UDPglucose + 0.136 UTP + 0.402 L Valine => 45.5608 ADP + 45.5603 H + 45.5628 Phosphate + 0.7302 Diphosphate